One subsystem of iRHx_blood_KO_ppc.smbl (St659/SodalisFBAEvolution), a genome-scale metabolic model of an organism or community that the file does not name: 8 reactions.
The model file names no subsystems; reactions are grouped by the subsystem or pathway that their identifiers have in BiGG, VMH, KEGG or MetaCyc, so a group may be only a fragment of its pathway.

1. N-acetylneuraminate transport via diffusion (extracellular to periplasm)
   N-Acetylneuraminate [extracellular space] <=> N-Acetylneuraminate [periplasm]

2. Doxorubicin transport via TolC system
   Doxorubicin [periplasm] + H+ [periplasm] => Doxorubicin [extracellular space] + H+ [cytosol]

3. Fusidic acid transport via TolC system
   Fusidic acid [periplasm] + H+ [periplasm] => Fusidic acid [extracellular space] + H+ [cytosol]

4. Minocycline transport via TolC system
   H+ [periplasm] + Minocycline [periplasm] => H+ [cytosol] + Minocycline [extracellular space]

5. Novobiocin transport via TolC system
   H+ [periplasm] + Novobiocin [periplasm] => H+ [cytosol] + Novobiocin [extracellular space]

6. Rifampin transport via TolC system
   H+ [periplasm] + Rifampin [periplasm] => H+ [cytosol] + Rifampin [extracellular space]

7. Tetracycline transport via TolC system
   H+ [periplasm] + Tetracycline [periplasm] => H+ [cytosol] + Tetracycline [extracellular space]

8. Uridine transport via diffusion (extracellular to periplasm)
   Uridine [extracellular space] <=> Uridine [periplasm]

Subsystem: Transport, Outer Membrane